Citrate cycle (TCA cycle) in Saccharomyces cerevisiae S288C
Subsystem of Model Exported from COBRA Toolbox (hongzhonglu/yeast_GEM_multi_omics_analysis), a genome-scale metabolic model of Saccharomyces cerevisiae S288C. It holds 15 reactions and 19 genes.

1. citrate synthase, peroxisomal
   acetyl-CoA + H2O + oxaloacetate => citrate + CoA + H+  (cytoplasm)
   Genes: CIT2

2. citrate to cis-aconitate(3-), cytoplasmic
   citrate <=> cis-aconitate + H2O  (cytoplasm)
   Genes: ACO1

3. cis-aconitate(3-) to isocitrate
   cis-aconitate + H2O <=> isocitrate  (cytoplasm)
   Genes: ACO1

4. fumarase, cytoplasmic
   fumarate + H2O <=> (S)-malate  (cytoplasm)
   Genes: FUM1

5. malate dehydrogenase, cytoplasmic
   (S)-malate + NAD <=> H+ + NADH + oxaloacetate  (cytoplasm)
   Genes: MDH2

6. succinate-CoA ligase (ADP-forming)
   ADP + phosphate + succinyl-CoA => ATP + CoA + succinate  (cytoplasm)
   Genes: LSC2 and LSC1

7. fumarate reductase
   FADH2 + fumarate <=> FAD + H+ + succinate  (cytoplasm)
   Genes: FRD1
   Note: model.S(606,350) curated (PR #222)

8. succinate dehydrogenase (ubiquinone-6)
   succinate + ubiquinone-6 <=> fumarate + ubiquinol-6  (cytoplasm)
   Genes: (SDH4 and SDH9 and SDH3 and SDH2) or (SDH4 and SDH3 and SDH1 and SDH2) or (SHH4 and SDH9 and SDH3 and SDH2)

9. fumarase
   fumarate + H2O <=> (S)-malate  (cytoplasm)
   Genes: FUM1

10. malate dehydrogenase
   (S)-malate + NAD <=> H+ + NADH + oxaloacetate  (cytoplasm)
   Genes: MDH1

11. citrate synthase
   acetyl-CoA + H2O + oxaloacetate => citrate + CoA + H+  (cytoplasm)
   Genes: CIT1 or CIT3

12. citrate to cis-aconitate(3-)
   citrate <=> cis-aconitate + H2O  (cytoplasm)
   Genes: ACO1

13. cis-aconitate(3-) to isocitrate
   cis-aconitate + H2O <=> isocitrate  (cytoplasm)
   Genes: ACO1

14. isocitrate dehydrogenase (NAD+)
   isocitrate + NAD => 2-oxoglutarate + CO2 + NADH  (cytoplasm)
   Genes: IDH1 and IDH2

15. isocitrate dehydrogenase
   isocitrate + NADP(+) => 2-oxoglutarate + CO2 + NADPH  (cytoplasm)
   Genes: IDP1

Genes: ACO1, CIT1, CIT3, CIT2, FUM1, FRD1, IDH1, IDH2, MDH1, MDH2, SDH4, SDH9, SDH3, SDH2, SDH1, SHH4, LSC2, LSC1, IDP1